glutaminyl-tRNAgln biosynthesis via transamidation in an organism or community that the file does not name
Subsystem of Rectum.out.p_ctg.gfa.seq.fa.len.linear.fa.bin.1282 (ParkinsonLab/ChickenGIT_modeling), a genome-scale metabolic model of an organism or community that the file does not name. It holds 3 reactions and 1 gene.
The model file names no subsystems; reactions are grouped by the subsystem or pathway that their identifiers have in BiGG, VMH, KEGG or MetaCyc, so a group may be only a fragment of its pathway.

- H2O + L-Glutamine → NH3 + L-Glutamate in the cytosol. L-Glutamine amidohydrolase (EC 3.5.1.38, 3.5.1.2), no gene assigned.
- ATP + L-Glutamate + tRNA-Glu → H+ + AMP + PPi + L-Glutamyl-tRNA-Glu in the cytosol. L-Glutamate:tRNA(Glu) ligase (AMP-forming) (EC 6.1.1.24), encoded by Rectum_out_p_ctg_gfa_seq_fa_len_linear_f_702629_700983.
- H2O + D-Glutamine → NH3 + D-Glutamate in the cytosol. D-Glutamine amidohydrolase (EC 3.5.1.38, 3.5.1.2), no gene assigned.